Cardiolipin Biosynthesis CL(i-12:0/i-16:0/a-15:0/a-13:0)[rac] (PW541863)

Organism: Mus musculus
Category: Metabolic
Propagated by homology from PW458466

Reactions among these elements:
1. Dihydroxyacetone phosphate + NADH => Glycerol 3-phosphate + NAD; catalyst: Glycerol-3-phosphate dehydrogenase [NAD(+)], cytoplasmic (Gpd1)
2. Isododecanoyl-CoA + Glycerol 3-phosphate => Coenzyme A + LysoPA(i-12:0/0:0); catalyst: Glycerol-3-phosphate acyltransferase
3. LysoPA(i-12:0/0:0) + Isohexadecanoyl-CoA => PA(i-12:0/i-16:0) + Coenzyme A; catalyst: 1-Acyl-sn-glycerol-3-phosphate acyltransferase epsilon
4. Cytidine triphosphate + PA(i-12:0/i-16:0) => Pyrophosphate + CDP-DG(i-12:0/i-16:0); catalyst: Phosphatidate cytidylyltransferase 2
5. CDP-DG(i-12:0/i-16:0) + Glycerol 3-phosphate => PGP(i-12:0/i-16:0) + Cytidine monophosphate; catalyst: CDP-diacylglycerol--glycerol-3-phosphate 3-phosphatidyltransferase, mitochondrial

Proteins:
Glycerol-3-phosphate dehydrogenase [NAD(+)], cytoplasmic (Gpd1, P13707); Glycerol-3-phosphate dehydrogenase [NAD(+)], cytoplasmic (Gpd1, Q5DTS5); 1-Acyl-sn-glycerol-3-phosphate acyltransferase epsilon (Agpat5, Q9D1E8); 1-acyl-sn-glycerol-3-phosphate acyltransferase epsilon (Agpat5, Q8CGN6); Phosphatidate cytidylyltransferase 2 (Cds2, Q99L43); Phosphatidate cytidylyltransferase 2 (Cds2, Q6NSU1); CDP-diacylglycerol--glycerol-3-phosphate 3-phosphatidyltransferase, mitochondrial (Pgs1, Q8BHF7); CDP-diacylglycerol--glycerol-3-phosphate 3-phosphatidyltransferase, mitochondrial (Pgs1, Q8R4R7); Phosphatidylglycerophosphatase and protein-tyrosine phosphatase 1 (Ptpmt1, Q66GT5); Phosphatidylglycerophosphatase and protein-tyrosine phosphatase 1 (Ptpmt1, Q9D622); Glycerol-3-phosphate acyltransferase; Cardiolipin synthase

Genes in the diagram:
Gpam, Crls1

Metabolites:
CDP-DG(a-15:0/a-13:0); CDP-DG(i-12:0/i-16:0); Coenzyme A; Cytidine monophosphate; Cytidine triphosphate; Dihydroxyacetone phosphate; Glycerol 3-phosphate; Hydrogen Ion; Isododecanoyl-CoA; Isohexadecanoyl-CoA; LysoPA(i-12:0/0:0); NAD; NADH; PA(i-12:0/i-16:0); PG(16:0/16:0); PGP(i-12:0/i-16:0); Phosphate; Pyrophosphate; Water

Description:
Cardiolipin (CL) is an important component of the inner mitochondrial membrane where it constitutes about 20% of the total lipid composition. It is essential for the optimal function of numerous enzymes that are involved in mitochondrial energy metabolism (Wikipedia). Cardiolipin biosynthesis occurs mainly in the mitochondria, but there also exists an alternative synthesis route for CDP-diacylglycerol that takes place in the endoplasmic reticulum. This second route may supplement this pathway. All membrane-localized enzymes are coloured dark green in the image. First, dihydroxyacetone phosphate (or glycerone phosphate) from glycolysis is used by the cytosolic enzyme glycerol-3-phosphate dehydrogenase [NAD(+)] to synthesize sn-glycerol 3-phosphate. Second, the mitochondrial outer membrane enzyme glycerol-3-phosphate acyltransferase esterifies an acyl-group to the sn-1 position of sn-glycerol 3-phosphate to form 1-acyl-sn-glycerol 3-phosphate (lysophosphatidic acid or LPA). Third, the enzyme 1-acyl-sn-glycerol-3-phosphate acyltransferase converts LPA into phosphatidic acid (PA or 1,2-diacyl-sn-glycerol 3-phosphate) by esterifying an acyl-group to the sn-2 position of the glycerol backbone. PA is then transferred to the inner mitochondrial membrane to continue cardiolipin synthesis. Fourth, magnesium-dependent phosphatidate cytidylyltransferase catalyzes the conversion of PA into CDP-diacylglycerol. Fifth, CDP-diacylglycerol--glycerol-3-phosphate 3-phosphatidyltransferase synthesizes phosphatidylglycerophosphate (PGP). Sixth, phosphatidylglycerophosphatase and protein-tyrosine phosphatase dephosphorylates PGP to form phosphatidylglycerol (PG). Last, cardiolipin synthase catalyzes the synthesis of cardiolipin by transferring a phosphatidyl group from a second CDP-diacylglycerol to PG. It requires a divalent metal cation cofactor.